One subsystem of GCA_029023865.1 (dienerlab/2026_strain_course), a genome-scale metabolic model of an organism or community that the file does not name: 3 reactions and 2 genes.

reaction | equation | compartment | EC | gene rule | PMID
ATP:L-homoserine O-phosphotransferase | ATP + L-Homoserine → H+ + ADP + O-Phospho-L-homoserine | cytosol | 2.7.1.39 | CP118969_1_1162 | -
O-phospho-L-homoserine phosphate-lyase (adding water;L-threonine-forming) | H2O + O-Phospho-L-homoserine ⇌ Phosphate + L-Threonine | cytosol | 4.2.3.1 | CP118969_1_2335 | -
O-Phospho-4-hydroxy-L-threonine phospho-lyase (adding water) | H2O + 4-(Phosphonooxy)-threonine ⇌ Phosphate + 4-Hydroxy-L-threonine | cytosol | 4.2.3.1 | CP118969_1_2335 | -

Subsystem: L-threonine biosynthesis